One subsystem of 35790.36 (emmamglass/Bacterial_Pathogens_GENRE_Database), a genome-scale metabolic model of Rickettsia japonica: 8 reactions and 6 genes.
The model file names no subsystems; reactions are grouped by the subsystem or pathway that their identifiers have in BiGG, VMH, KEGG or MetaCyc, so a group may be only a fragment of its pathway.
Identifiers like lbo:LBWT_22030 are KEGG genes, often of other species, which seem to stand in for this genome's matching genes.

- N-Acetyl-D-glucosamine 6-phosphate ⇌ N-Acetylmannosamine 6-phosphate in the cytosol. N-Acetyl-D-glucosamine 6-phosphate 2-epimerase (EC 5.1.3.9), encoded by lbo:LBWT_22030.
- UDP-MurNAc + NADP ⇌ UDP-N-acetylglucosamine enolpyruvate + NADPH + H+ in the cytosol. UDP-N-acetylmuramate:NADP+ oxidoreductase (EC 1.1.1.158, 1.3.1.98), encoded by rja:RJP_0263.
- UDP-MurNAc + NAD ⇌ NADH + H+ + UDP-N-acetylglucosamine enolpyruvate in the cytosol. UDP-N-acetylmuramate:NADP+ oxidoreductase (EC 1.1.1.158, 1.3.1.98), encoded by rja:RJP_0263.
- H2O ⇌ N-Acetyl-D-glucosaminide in the cytosol. [1,4-(N-Acetyl-beta-D-glucosaminyl)]n glycanohydrolase (EC 3.2.1.14), encoded by roc:HF520_08005.
- H2O → N-Acetyl-beta-D-glucosamine in the cytosol. [1,4-(N-Acetyl-beta-D-glucosaminyl)]n glycanohydrolase (EC 3.2.1.14), encoded by roc:HF520_08005.
- N-Acetyl-D-glucosamine1-phosphate + UTP ⇌ PPi + UDP-N-acetylglucosamine in the cytosol. Udp-N-Acetylglucosamine Diphosphorylase (EC 2.7.7.23), encoded by rja:RJP_0549.
- UDP-N-acetylglucosamine + Phosphoenolpyruvate → UDP-N-acetylglucosamine enolpyruvate + Phosphate in the cytosol. Phosphoenolpyruvate:Udp-N-Acetyl-D-Glucosamine 1-Carboxyvinyl-Transferase (EC 2.5.1.7), encoded by rhe:Rh054_04880.
- UDP-N-acetylglucosamine ⇌ UDP-N-acetyl-D-mannosamine in the cytosol. UDP-N-acetyl-D-glucosamine 2-epimerase (EC 5.1.3.14), encoded by rja:RJP_0358.

Genes: lbo:LBWT_22030, rja:RJP_0263, rhe:Rh054_04880, rja:RJP_0358, roc:HF520_08005, rja:RJP_0549

Subsystem: Amino sugar and nucleotide sugar metabolism